One subsystem of model_carveme (Halo-GEM), a genome-scale metabolic model of an organism that the file does not name: 3 reactions and 3 genes.
The model file names no subsystems; reactions are grouped by the subsystem or pathway that their identifiers have in BiGG, VMH, KEGG or MetaCyc, so a group may be only a fragment of its pathway.

- 4 H+ [cytosol] + 0.5 O2 [cytosol] + Menaquinol 7 [cytosol] -> H2O [cytosol] + 4 H+ [extracellular space] + Menaquinone 7 [cytosol]. Menauinol oxidase  72 protons, encoded by G_g3345.
- FMN + H+ + NADPH -> NADP+ + Flavin mononucleotide reduced in the cytosol. FMN reductase  NADPH dependent, encoded by G_g0801.
- 2 H+ [cytosol] + Nitrate [cytosol] + Menaquinol 7 [cytosol] -> H2O [cytosol] + Nitrite [cytosol] + 2 H+ [extracellular space] + Menaquinone 7 [cytosol]. Nitrate reductase, encoded by G_g2844.

Subsystem: Membrane bioenergetics